# Metabolic pathways - Gadus morhua (Atlantic cod) (part 1 of 11)
KEGG pathway gmh01100
Organism: Gadus morhua (Atlantic cod) (Eukaryotes > Animals > Fishes > other Teleostei)
Derived from the reference map by orthology, which does not show that the pathway is active here.
Class: Pathway map

Fatty acid biosynthesis, elongation (module M00083, complete in this genome):
1. Acetyl-[acyl-carrier protein] + Malonyl-[acyl-carrier protein] <=> Acetoacetyl-[acp]. Acetyl-[acyl-carrier protein] + Malonyl-[acyl-carrier protein] <=> Acetoacetyl-[acp] + CO2 + Acyl-carrier protein (R04355, EC 2.3.1.179, 2.3.1.85). Catalysed by fatty acid synthase, animal type: fasn (115531120); 3-oxoacyl-[acyl-carrier-protein] synthase II: oxsm (115535796).
2. Acetoacetyl-[acp] <=> (3R)-3-Hydroxybutanoyl-[acyl-carrier protein]. (3R)-3-Hydroxybutanoyl-[acyl-carrier protein] + NADP+ <=> Acetoacetyl-[acp] + NADPH + H+ (R04533, EC 2.3.1.85, 1.1.1.-). Catalysed by fatty acid synthase, animal type: fasn; carbonyl reductase 4 / 3-oxoacyl-[acyl-carrier protein] reductase beta subunit: cbr4 (115555349).
3. (3R)-3-Hydroxybutanoyl-[acyl-carrier protein] <=> But-2-enoyl-[acyl-carrier protein]. (3R)-3-Hydroxybutanoyl-[acyl-carrier protein] <=> But-2-enoyl-[acyl-carrier protein] + H2O (R04428, EC 2.3.1.85, 4.2.1.-). Catalysed by fatty acid synthase, animal type: fasn; 3-hydroxyacyl-thioester dehydratase, animal type: htd2 (115556542).
4. But-2-enoyl-[acyl-carrier protein] <=> Butyryl-[acp]. Butyryl-[acp] + NADP+ <=> But-2-enoyl-[acyl-carrier protein] + NADPH + H+ (R04430, EC 2.3.1.85, 1.3.1.-). Catalysed by fatty acid synthase, animal type: fasn; mitochondrial enoyl-[acyl-carrier protein] reductase / trans-2-enoyl-CoA reductase: mecr (115554599).
5. Butyryl-[acp] + Malonyl-[acyl-carrier protein] <=> 3-Oxohexanoyl-[acp]. Butyryl-[acp] + Malonyl-[acyl-carrier protein] <=> 3-Oxohexanoyl-[acp] + CO2 + Acyl-carrier protein (R04952, EC 2.3.1.179, 2.3.1.85). Catalysed by fatty acid synthase, animal type: fasn; 3-oxoacyl-[acyl-carrier-protein] synthase II: oxsm.
6. 3-Oxohexanoyl-[acp] <=> (3R)-3-Hydroxyhexanoyl-[acyl-carrier protein]. (3R)-3-Hydroxyhexanoyl-[acyl-carrier protein] + NADP+ <=> 3-Oxohexanoyl-[acp] + NADPH + H+ (R04953, EC 2.3.1.85, 1.1.1.-). Catalysed by fatty acid synthase, animal type: fasn; carbonyl reductase 4 / 3-oxoacyl-[acyl-carrier protein] reductase beta subunit: cbr4.
7. (3R)-3-Hydroxyhexanoyl-[acyl-carrier protein] <=> trans-Hex-2-enoyl-[acp]. (3R)-3-Hydroxyhexanoyl-[acyl-carrier protein] <=> trans-Hex-2-enoyl-[acp] + H2O (R04954, EC 2.3.1.85, 4.2.1.-). Catalysed by fatty acid synthase, animal type: fasn; 3-hydroxyacyl-thioester dehydratase, animal type: htd2.
8. trans-Hex-2-enoyl-[acp] <=> Hexanoyl-[acp]. Hexanoyl-[acp] + NADP+ <=> trans-Hex-2-enoyl-[acp] + NADPH + H+ (R04956, EC 2.3.1.85, 1.3.1.-). Catalysed by fatty acid synthase, animal type: fasn; mitochondrial enoyl-[acyl-carrier protein] reductase / trans-2-enoyl-CoA reductase: mecr.
9. Hexanoyl-[acp] + Malonyl-[acyl-carrier protein] <=> 3-Oxooctanoyl-[acp]. Hexanoyl-[acp] + Malonyl-[acyl-carrier protein] <=> 3-Oxooctanoyl-[acp] + CO2 + Acyl-carrier protein (R04957, EC 2.3.1.179, 2.3.1.85). Catalysed by fatty acid synthase, animal type: fasn; 3-oxoacyl-[acyl-carrier-protein] synthase II: oxsm.
10. 3-Oxooctanoyl-[acp] <=> (3R)-3-Hydroxyoctanoyl-[acyl-carrier protein]. (3R)-3-Hydroxyoctanoyl-[acyl-carrier protein] + NADP+ <=> 3-Oxooctanoyl-[acp] + NADPH + H+ (R04536, EC 2.3.1.85, 1.1.1.-). Catalysed by fatty acid synthase, animal type: fasn; carbonyl reductase 4 / 3-oxoacyl-[acyl-carrier protein] reductase beta subunit: cbr4.
11. (3R)-3-Hydroxyoctanoyl-[acyl-carrier protein] <=> trans-Oct-2-enoyl-[acp]. (3R)-3-Hydroxyoctanoyl-[acyl-carrier protein] <=> trans-Oct-2-enoyl-[acp] + H2O (R04537, EC 2.3.1.85, 4.2.1.-). Catalysed by fatty acid synthase, animal type: fasn; 3-hydroxyacyl-thioester dehydratase, animal type: htd2.
12. trans-Oct-2-enoyl-[acp] <=> Octanoyl-[acp]. Octanoyl-[acp] + NADP+ <=> trans-Oct-2-enoyl-[acp] + NADPH + H+ (R04959, EC 2.3.1.85, 1.3.1.-). Catalysed by fatty acid synthase, animal type: fasn; mitochondrial enoyl-[acyl-carrier protein] reductase / trans-2-enoyl-CoA reductase: mecr.
13. Octanoyl-[acp] + Malonyl-[acyl-carrier protein] <=> 3-Oxodecanoyl-[acp]. Octanoyl-[acp] + Malonyl-[acyl-carrier protein] <=> 3-Oxodecanoyl-[acp] + CO2 + Acyl-carrier protein (R04960, EC 2.3.1.179, 2.3.1.85). Catalysed by fatty acid synthase, animal type: fasn; 3-oxoacyl-[acyl-carrier-protein] synthase II: oxsm.
14. 3-Oxodecanoyl-[acp] <=> (3R)-3-Hydroxydecanoyl-[acyl-carrier protein]. (3R)-3-Hydroxydecanoyl-[acyl-carrier protein] + NADP+ <=> 3-Oxodecanoyl-[acp] + NADPH (R04534, EC 2.3.1.85, 1.1.1.-). Catalysed by fatty acid synthase, animal type: fasn; carbonyl reductase 4 / 3-oxoacyl-[acyl-carrier protein] reductase beta subunit: cbr4.
15. (3R)-3-Hydroxydecanoyl-[acyl-carrier protein] <=> trans-Dec-2-enoyl-[acp]. (3R)-3-Hydroxydecanoyl-[acyl-carrier protein] <=> trans-Dec-2-enoyl-[acp] + H2O (R04535, EC 2.3.1.85, 4.2.1.-). Catalysed by fatty acid synthase, animal type: fasn; 3-hydroxyacyl-thioester dehydratase, animal type: htd2.
16. trans-Dec-2-enoyl-[acp] <=> Decanoyl-[acp]. Decanoyl-[acp] + NADP+ <=> trans-Dec-2-enoyl-[acp] + NADPH + H+ (R04962, EC 2.3.1.85, 1.3.1.-). Catalysed by fatty acid synthase, animal type: fasn; mitochondrial enoyl-[acyl-carrier protein] reductase / trans-2-enoyl-CoA reductase: mecr.
17. Decanoyl-[acp] + Malonyl-[acyl-carrier protein] <=> 3-Oxododecanoyl-[acp]. Decanoyl-[acp] + Malonyl-[acyl-carrier protein] <=> 3-Oxododecanoyl-[acp] + CO2 + Acyl-carrier protein (R04963, EC 2.3.1.179, 2.3.1.85). Catalysed by fatty acid synthase, animal type: fasn; 3-oxoacyl-[acyl-carrier-protein] synthase II: oxsm.
18. 3-Oxododecanoyl-[acp] <=> (3R)-3-Hydroxydodecanoyl-[acyl-carrier protein]. (3R)-3-Hydroxydodecanoyl-[acyl-carrier protein] + NADP+ <=> 3-Oxododecanoyl-[acp] + NADPH + H+ (R04964, EC 2.3.1.85, 1.1.1.-). Catalysed by fatty acid synthase, animal type: fasn; carbonyl reductase 4 / 3-oxoacyl-[acyl-carrier protein] reductase beta subunit: cbr4.
19. (3R)-3-Hydroxydodecanoyl-[acyl-carrier protein] <=> trans-Dodec-2-enoyl-[acp]. (3R)-3-Hydroxydodecanoyl-[acyl-carrier protein] <=> trans-Dodec-2-enoyl-[acp] + H2O (R04965, EC 2.3.1.85, 4.2.1.-). Catalysed by fatty acid synthase, animal type: fasn; 3-hydroxyacyl-thioester dehydratase, animal type: htd2.
20. trans-Dodec-2-enoyl-[acp] <=> Dodecanoyl-[acyl-carrier protein]. Dodecanoyl-[acyl-carrier protein] + NADP+ <=> trans-Dodec-2-enoyl-[acp] + NADPH + H+ (R04725, EC 2.3.1.85, 1.3.1.-). Catalysed by fatty acid synthase, animal type: fasn; mitochondrial enoyl-[acyl-carrier protein] reductase / trans-2-enoyl-CoA reductase: mecr.
21. Dodecanoyl-[acyl-carrier protein] + Malonyl-[acyl-carrier protein] <=> 3-Oxotetradecanoyl-[acp]. Dodecanoyl-[acyl-carrier protein] + Malonyl-[acyl-carrier protein] <=> 3-Oxotetradecanoyl-[acp] + CO2 + Acyl-carrier protein (R04726, EC 2.3.1.179, 2.3.1.85). Catalysed by fatty acid synthase, animal type: fasn; 3-oxoacyl-[acyl-carrier-protein] synthase II: oxsm.
22. 3-Oxotetradecanoyl-[acp] <=> (3R)-3-Hydroxytetradecanoyl-[acyl-carrier protein]. (3R)-3-Hydroxytetradecanoyl-[acyl-carrier protein] + NADP+ <=> 3-Oxotetradecanoyl-[acp] + NADPH + H+ (R04566, EC 2.3.1.85, 1.1.1.-). Catalysed by fatty acid synthase, animal type: fasn; carbonyl reductase 4 / 3-oxoacyl-[acyl-carrier protein] reductase beta subunit: cbr4.
23. (3R)-3-Hydroxytetradecanoyl-[acyl-carrier protein] <=> trans-Tetradec-2-enoyl-[acp]. (3R)-3-Hydroxytetradecanoyl-[acyl-carrier protein] <=> trans-Tetradec-2-enoyl-[acp] + H2O (R04568, EC 2.3.1.85, 4.2.1.-). Catalysed by fatty acid synthase, animal type: fasn; 3-hydroxyacyl-thioester dehydratase, animal type: htd2.
24. trans-Tetradec-2-enoyl-[acp] <=> Tetradecanoyl-[acp]. Tetradecanoyl-[acp] + NADP+ <=> trans-Tetradec-2-enoyl-[acp] + NADPH + H+ (R04967, EC 2.3.1.85, 1.3.1.-). Catalysed by fatty acid synthase, animal type: fasn; mitochondrial enoyl-[acyl-carrier protein] reductase / trans-2-enoyl-CoA reductase: mecr.
25. Tetradecanoyl-[acp] + Malonyl-[acyl-carrier protein] <=> 3-Oxohexadecanoyl-[acp]. Tetradecanoyl-[acp] + Malonyl-[acyl-carrier protein] <=> 3-Oxohexadecanoyl-[acp] + CO2 + Acyl-carrier protein (R04968, EC 2.3.1.179, 2.3.1.85). Catalysed by fatty acid synthase, animal type: fasn; 3-oxoacyl-[acyl-carrier-protein] synthase II: oxsm.
26. 3-Oxohexadecanoyl-[acp] <=> (3R)-3-Hydroxypalmitoyl-[acyl-carrier protein]. (3R)-3-Hydroxypalmitoyl-[acyl-carrier protein] + NADP+ <=> 3-Oxohexadecanoyl-[acp] + NADPH + H+ (R04543, EC 2.3.1.85, 1.1.1.-). Catalysed by fatty acid synthase, animal type: fasn; carbonyl reductase 4 / 3-oxoacyl-[acyl-carrier protein] reductase beta subunit: cbr4.
27. (3R)-3-Hydroxypalmitoyl-[acyl-carrier protein] <=> trans-Hexadec-2-enoyl-[acp]. (3R)-3-Hydroxypalmitoyl-[acyl-carrier protein] <=> trans-Hexadec-2-enoyl-[acp] + H2O (R04544, EC 2.3.1.85, 4.2.1.-). Catalysed by fatty acid synthase, animal type: fasn; 3-hydroxyacyl-thioester dehydratase, animal type: htd2.
28. trans-Hexadec-2-enoyl-[acp] <=> Hexadecanoyl-[acp]. Hexadecanoyl-[acp] + NADP+ <=> trans-Hexadec-2-enoyl-[acp] + NADPH + H+ (R04970, EC 2.3.1.85, 1.3.1.-). Catalysed by fatty acid synthase, animal type: fasn; mitochondrial enoyl-[acyl-carrier protein] reductase / trans-2-enoyl-CoA reductase: mecr.

beta-Oxidation (module M00087, complete in this genome):
1. Palmitoyl-CoA <=> trans-Hexadec-2-enoyl-CoA. Palmitoyl-CoA + FAD <=> trans-Hexadec-2-enoyl-CoA + FADH2 (R01279, EC 1.3.3.6, 1.3.8.7, 1.3.8.9). Catalysed by acyl-CoA oxidase: acox3 (115529393), acox1 (115540773); acyl-CoA dehydrogenase: acadm (115549069); very long chain acyl-CoA dehydrogenase: acadvl (115529781).
2. trans-Hexadec-2-enoyl-CoA <=> (S)-3-Hydroxyhexadecanoyl-CoA. (S)-3-Hydroxyhexadecanoyl-CoA <=> trans-Hexadec-2-enoyl-CoA + H2O (R04738, EC 4.2.1.17). Catalysed by enoyl-CoA hydratase: echs1 (115560409); enoyl-CoA hydratase / 3-hydroxyacyl-CoA dehydrogenase / 3,2-trans-enoyl-CoA isomerase: ehhadh (115533260); enoyl-CoA hydratase / long-chain 3-hydroxyacyl-CoA dehydrogenase: hadhab (115543416).
3. (S)-3-Hydroxyhexadecanoyl-CoA <=> 3-Oxopalmitoyl-CoA. (S)-3-Hydroxyhexadecanoyl-CoA + NAD+ <=> 3-Oxopalmitoyl-CoA + NADH + H+ (R04737, EC 1.1.1.211, 1.1.1.35). Catalysed by 3-hydroxyacyl-CoA dehydrogenase: hadh (115540170); enoyl-CoA hydratase / 3-hydroxyacyl-CoA dehydrogenase / 3,2-trans-enoyl-CoA isomerase: ehhadh; enoyl-CoA hydratase / long-chain 3-hydroxyacyl-CoA dehydrogenase: hadhab.
4. 3-Oxopalmitoyl-CoA <=> Tetradecanoyl-CoA + Acetyl-CoA. Tetradecanoyl-CoA + Acetyl-CoA <=> CoA + 3-Oxopalmitoyl-CoA (R03991, EC 2.3.1.16). Catalysed by acetyl-CoA acyltransferase 2: acaa2 (115545639); acetyl-CoA acyltransferase: hadhb (115534529); acetyl-CoA acyltransferase 1: acaa1 (115537399).
5. Tetradecanoyl-CoA <=> trans-Tetradec-2-enoyl-CoA. Tetradecanoyl-CoA + FAD <=> trans-Tetradec-2-enoyl-CoA + FADH2 (R03990, EC 1.3.3.6, 1.3.8.7, 1.3.8.9). Catalysed by acyl-CoA oxidase: acox3, acox1; acyl-CoA dehydrogenase: acadm; very long chain acyl-CoA dehydrogenase: acadvl.
6. trans-Tetradec-2-enoyl-CoA <=> (S)-3-Hydroxytetradecanoyl-CoA. (S)-3-Hydroxytetradecanoyl-CoA <=> trans-Tetradec-2-enoyl-CoA + H2O (R04740, EC 4.2.1.17). Catalysed by enoyl-CoA hydratase: echs1; enoyl-CoA hydratase / 3-hydroxyacyl-CoA dehydrogenase / 3,2-trans-enoyl-CoA isomerase: ehhadh; enoyl-CoA hydratase / long-chain 3-hydroxyacyl-CoA dehydrogenase: hadhab.
7. (S)-3-Hydroxytetradecanoyl-CoA <=> 3-Oxotetradecanoyl-CoA. (S)-3-Hydroxytetradecanoyl-CoA + NAD+ <=> 3-Oxotetradecanoyl-CoA + NADH (R04739, EC 1.1.1.211, 1.1.1.35). Catalysed by 3-hydroxyacyl-CoA dehydrogenase: hadh; enoyl-CoA hydratase / 3-hydroxyacyl-CoA dehydrogenase / 3,2-trans-enoyl-CoA isomerase: ehhadh; enoyl-CoA hydratase / long-chain 3-hydroxyacyl-CoA dehydrogenase: hadhab.
8. 3-Oxotetradecanoyl-CoA <=> Lauroyl-CoA + Acetyl-CoA. Lauroyl-CoA + Acetyl-CoA <=> CoA + 3-Oxotetradecanoyl-CoA (R03858, EC 2.3.1.16). Catalysed by acetyl-CoA acyltransferase 2: acaa2; acetyl-CoA acyltransferase: hadhb; acetyl-CoA acyltransferase 1: acaa1.
9. Lauroyl-CoA <=> 2-trans-Dodecenoyl-CoA. Lauroyl-CoA + FAD <=> 2-trans-Dodecenoyl-CoA + FADH2 (R03857, EC 1.3.3.6, 1.3.8.7). Catalysed by acyl-CoA oxidase: acox3, acox1; acyl-CoA dehydrogenase: acadm.
10. 2-trans-Dodecenoyl-CoA <=> (S)-3-Hydroxydodecanoyl-CoA. (S)-3-Hydroxydodecanoyl-CoA <=> 2-trans-Dodecenoyl-CoA + H2O (R04170, EC 4.2.1.17). Catalysed by enoyl-CoA hydratase: echs1; enoyl-CoA hydratase / 3-hydroxyacyl-CoA dehydrogenase / 3,2-trans-enoyl-CoA isomerase: ehhadh; enoyl-CoA hydratase / long-chain 3-hydroxyacyl-CoA dehydrogenase: hadhab.
11. (S)-3-Hydroxydodecanoyl-CoA <=> 3-Oxododecanoyl-CoA. (S)-3-Hydroxydodecanoyl-CoA + NAD+ <=> 3-Oxododecanoyl-CoA + NADH + H+ (R04741, EC 1.1.1.211, 1.1.1.35). Catalysed by 3-hydroxyacyl-CoA dehydrogenase: hadh; enoyl-CoA hydratase / 3-hydroxyacyl-CoA dehydrogenase / 3,2-trans-enoyl-CoA isomerase: ehhadh; enoyl-CoA hydratase / long-chain 3-hydroxyacyl-CoA dehydrogenase: hadhab.
12. 3-Oxododecanoyl-CoA <=> Decanoyl-CoA + Acetyl-CoA. Decanoyl-CoA + Acetyl-CoA <=> CoA + 3-Oxododecanoyl-CoA (R04742, EC 2.3.1.16). Catalysed by acetyl-CoA acyltransferase 2: acaa2; acetyl-CoA acyltransferase: hadhb; acetyl-CoA acyltransferase 1: acaa1.
13. Decanoyl-CoA <=> trans-Dec-2-enoyl-CoA. Decanoyl-CoA + FAD <=> trans-Dec-2-enoyl-CoA + FADH2 (R04754, EC 1.3.3.6, 1.3.8.7). Catalysed by acyl-CoA oxidase: acox3, acox1; acyl-CoA dehydrogenase: acadm.
14. trans-Dec-2-enoyl-CoA <=> (S)-Hydroxydecanoyl-CoA. (S)-Hydroxydecanoyl-CoA <=> trans-Dec-2-enoyl-CoA + H2O (R04744, EC 4.2.1.17). Catalysed by enoyl-CoA hydratase: echs1; enoyl-CoA hydratase / 3-hydroxyacyl-CoA dehydrogenase / 3,2-trans-enoyl-CoA isomerase: ehhadh; enoyl-CoA hydratase / long-chain 3-hydroxyacyl-CoA dehydrogenase: hadhab.
15. (S)-Hydroxydecanoyl-CoA <=> 3-Oxodecanoyl-CoA. (S)-Hydroxydecanoyl-CoA + NAD+ <=> 3-Oxodecanoyl-CoA + NADH + H+ (R04743, EC 1.1.1.211, 1.1.1.35). Catalysed by 3-hydroxyacyl-CoA dehydrogenase: hadh; enoyl-CoA hydratase / 3-hydroxyacyl-CoA dehydrogenase / 3,2-trans-enoyl-CoA isomerase: ehhadh; enoyl-CoA hydratase / long-chain 3-hydroxyacyl-CoA dehydrogenase: hadhab.
16. 3-Oxodecanoyl-CoA <=> Octanoyl-CoA + Acetyl-CoA. Octanoyl-CoA + Acetyl-CoA <=> CoA + 3-Oxodecanoyl-CoA (R03778, EC 2.3.1.16). Catalysed by acetyl-CoA acyltransferase 2: acaa2; acetyl-CoA acyltransferase: hadhb; acetyl-CoA acyltransferase 1: acaa1.
17. Octanoyl-CoA <=> trans-Oct-2-enoyl-CoA. Octanoyl-CoA + FAD <=> trans-Oct-2-enoyl-CoA + FADH2 (R03777, EC 1.3.3.6, 1.3.8.7). Catalysed by acyl-CoA oxidase: acox3, acox1; acyl-CoA dehydrogenase: acadm.
18. trans-Oct-2-enoyl-CoA <=> (S)-3-Hydroxyoctanoyl-CoA. (S)-3-Hydroxyoctanoyl-CoA <=> trans-Oct-2-enoyl-CoA + H2O (R04746, EC 4.2.1.17). Catalysed by enoyl-CoA hydratase: echs1; enoyl-CoA hydratase / 3-hydroxyacyl-CoA dehydrogenase / 3,2-trans-enoyl-CoA isomerase: ehhadh; enoyl-CoA hydratase / long-chain 3-hydroxyacyl-CoA dehydrogenase: hadhab.
19. (S)-3-Hydroxyoctanoyl-CoA <=> 3-Oxooctanoyl-CoA. (S)-3-Hydroxyoctanoyl-CoA + NAD+ <=> 3-Oxooctanoyl-CoA + NADH + H+ (R04745, EC 1.1.1.211, 1.1.1.35). Catalysed by 3-hydroxyacyl-CoA dehydrogenase: hadh; enoyl-CoA hydratase / 3-hydroxyacyl-CoA dehydrogenase / 3,2-trans-enoyl-CoA isomerase: ehhadh; enoyl-CoA hydratase / long-chain 3-hydroxyacyl-CoA dehydrogenase: hadhab.
20. 3-Oxooctanoyl-CoA <=> Hexanoyl-CoA + Acetyl-CoA. Hexanoyl-CoA + Acetyl-CoA <=> CoA + 3-Oxooctanoyl-CoA (R04747, EC 2.3.1.16). Catalysed by acetyl-CoA acyltransferase 2: acaa2; acetyl-CoA acyltransferase: hadhb; acetyl-CoA acyltransferase 1: acaa1.
21. Hexanoyl-CoA <=> trans-Hex-2-enoyl-CoA. Hexanoyl-CoA + FAD <=> trans-Hex-2-enoyl-CoA + FADH2 (R04751, EC 1.3.3.6, 1.3.8.1, 1.3.8.5, 1.3.8.7). Catalysed by acyl-CoA oxidase: acox3, acox1; butyryl-CoA dehydrogenase: acads (115531828); acyl-CoA dehydrogenase: acadm; short-chain 2-methylacyl-CoA dehydrogenase: acadsb (115531187).
22. trans-Hex-2-enoyl-CoA <=> (S)-Hydroxyhexanoyl-CoA. (S)-Hydroxyhexanoyl-CoA <=> trans-Hex-2-enoyl-CoA + H2O (R04749, EC 4.2.1.17). Catalysed by enoyl-CoA hydratase: echs1; enoyl-CoA hydratase / 3-hydroxyacyl-CoA dehydrogenase / 3,2-trans-enoyl-CoA isomerase: ehhadh; enoyl-CoA hydratase / long-chain 3-hydroxyacyl-CoA dehydrogenase: hadhab.
23. (S)-Hydroxyhexanoyl-CoA <=> 3-Oxohexanoyl-CoA. (S)-Hydroxyhexanoyl-CoA + NAD+ <=> 3-Oxohexanoyl-CoA + NADH + H+ (R04748, EC 1.1.1.211, 1.1.1.35). Catalysed by 3-hydroxyacyl-CoA dehydrogenase: hadh; enoyl-CoA hydratase / 3-hydroxyacyl-CoA dehydrogenase / 3,2-trans-enoyl-CoA isomerase: ehhadh; enoyl-CoA hydratase / long-chain 3-hydroxyacyl-CoA dehydrogenase: hadhab.
24. 3-Oxohexanoyl-CoA <=> Butanoyl-CoA + Acetyl-CoA. Acetyl-CoA + Butanoyl-CoA <=> CoA + 3-Oxohexanoyl-CoA (R01177, EC 2.3.1.16, 2.3.1.9). Catalysed by acetyl-CoA C-acetyltransferase: acat2 (115534043), acat1 (115547831); acetyl-CoA acyltransferase 2: acaa2; acetyl-CoA acyltransferase: hadhb; acetyl-CoA acyltransferase 1: acaa1.
25. Butanoyl-CoA <=> Crotonoyl-CoA. Butanoyl-CoA + FAD <=> FADH2 + Crotonoyl-CoA (R01175, EC 1.3.3.6, 1.3.8.1, 1.3.8.7). Catalysed by acyl-CoA oxidase: acox3, acox1; butyryl-CoA dehydrogenase: acads; acyl-CoA dehydrogenase: acadm; short-chain 2-methylacyl-CoA dehydrogenase: acadsb.
26. Crotonoyl-CoA <=> (S)-3-Hydroxybutanoyl-CoA. (S)-3-Hydroxybutanoyl-CoA <=> Crotonoyl-CoA + H2O (R03026, EC 4.2.1.17). Catalysed by enoyl-CoA hydratase: echs1; enoyl-CoA hydratase / 3-hydroxyacyl-CoA dehydrogenase / 3,2-trans-enoyl-CoA isomerase: ehhadh; enoyl-CoA hydratase / long-chain 3-hydroxyacyl-CoA dehydrogenase: hadhab.
27. (S)-3-Hydroxybutanoyl-CoA <=> Acetoacetyl-CoA. (S)-3-Hydroxybutanoyl-CoA + NAD+ <=> Acetoacetyl-CoA + NADH + H+ (R01975, EC 1.1.1.35). Catalysed by 3-hydroxyacyl-CoA dehydrogenase: hadh; enoyl-CoA hydratase / 3-hydroxyacyl-CoA dehydrogenase / 3,2-trans-enoyl-CoA isomerase: ehhadh.
28. Acetoacetyl-CoA <=> Acetyl-CoA. 2 Acetyl-CoA <=> CoA + Acetoacetyl-CoA (R00238, EC 2.3.1.16, 2.3.1.9). Catalysed by acetyl-CoA C-acetyltransferase: acat2, acat1; acetyl-CoA acyltransferase 2: acaa2; acetyl-CoA acyltransferase: hadhb; acetyl-CoA acyltransferase 1: acaa1.

Fatty acid elongation in mitochondria (module M00085, complete in this genome):
1. Acyl-CoA + Acetyl-CoA => 3-Oxoacyl-CoA. Acyl-CoA + Acetyl-CoA <=> CoA + 3-Oxoacyl-CoA (R00391, EC 2.3.1.16). Catalysed by acetyl-CoA acyltransferase 2: acaa2; acetyl-CoA acyltransferase: hadhb.
2. 3-Oxoacyl-CoA => (3S)-3-Hydroxyacyl-CoA. (3S)-3-Hydroxyacyl-CoA + NAD+ <=> 3-Oxoacyl-CoA + NADH + H+ (R01778, EC 1.1.1.211, 1.1.1.35). Catalysed by 3-hydroxyacyl-CoA dehydrogenase: hadh; enoyl-CoA hydratase / long-chain 3-hydroxyacyl-CoA dehydrogenase: hadhab.
3. (3S)-3-Hydroxyacyl-CoA => trans-2,3-Dehydroacyl-CoA. (3S)-3-Hydroxyacyl-CoA <=> trans-2,3-Dehydroacyl-CoA + H2O (R02685, EC 4.2.1.17). Catalysed by enoyl-CoA hydratase: echs1; enoyl-CoA hydratase / long-chain 3-hydroxyacyl-CoA dehydrogenase: hadhab.
4. trans-2,3-Dehydroacyl-CoA => Acyl-CoA. Acyl-CoA + NADP+ <=> trans-2,3-Dehydroacyl-CoA + NADPH + H+ (R07162, EC 1.3.1.38). Catalysed by mitochondrial enoyl-[acyl-carrier protein] reductase / trans-2-enoyl-CoA reductase: mecr.
5. From the substrate of step 1: Butanoyl-CoA + Acetyl-CoA <=> 3-Oxohexanoyl-CoA. Reaction R01177 (acat2, acat1, acaa2, hadhb, acaa1), as in step 24 of module M00087.
6. 3-Oxohexanoyl-CoA <=> (S)-Hydroxyhexanoyl-CoA. Reaction R04748 (hadh, ehhadh, hadhab), as in step 23 of module M00087.
7. (S)-Hydroxyhexanoyl-CoA <=> trans-Hex-2-enoyl-CoA. Reaction R04749 (echs1, ehhadh, hadhab), as in step 22 of module M00087.
8. trans-Hex-2-enoyl-CoA <=> Hexanoyl-CoA. trans-Hex-2-enoyl-CoA + NADPH + H+ <=> Hexanoyl-CoA + NADP+ (R06985, EC 1.3.1.38). Catalysed by mitochondrial enoyl-[acyl-carrier protein] reductase / trans-2-enoyl-CoA reductase: mecr.
9. Hexanoyl-CoA + Acetyl-CoA <=> 3-Oxooctanoyl-CoA. Reaction R04747 (acaa2, hadhb, acaa1), as in step 20 of module M00087.
10. 3-Oxooctanoyl-CoA <=> (S)-3-Hydroxyoctanoyl-CoA. Reaction R04745 (hadh, ehhadh, hadhab), as in step 19 of module M00087.
11. (S)-3-Hydroxyoctanoyl-CoA <=> trans-Oct-2-enoyl-CoA. Reaction R04746 (echs1, ehhadh, hadhab), as in step 18 of module M00087.
12. trans-Oct-2-enoyl-CoA <=> Octanoyl-CoA. Octanoyl-CoA + NADP+ <=> trans-Oct-2-enoyl-CoA + NADPH + H+ (R03776, EC 1.3.1.38). Catalysed by mitochondrial enoyl-[acyl-carrier protein] reductase / trans-2-enoyl-CoA reductase: mecr.
13. Octanoyl-CoA + Acetyl-CoA <=> 3-Oxodecanoyl-CoA. Reaction R03778 (acaa2, hadhb, acaa1), as in step 16 of module M00087.
14. 3-Oxodecanoyl-CoA <=> (S)-Hydroxydecanoyl-CoA. Reaction R04743 (hadh, ehhadh, hadhab), as in step 15 of module M00087.
15. (S)-Hydroxydecanoyl-CoA <=> trans-Dec-2-enoyl-CoA. Reaction R04744 (echs1, ehhadh, hadhab), as in step 14 of module M00087.
16. trans-Dec-2-enoyl-CoA <=> Decanoyl-CoA. Decanoyl-CoA + NADP+ <=> trans-Dec-2-enoyl-CoA + NADPH + H+ (R04753, EC 1.3.1.38). Catalysed by mitochondrial enoyl-[acyl-carrier protein] reductase / trans-2-enoyl-CoA reductase: mecr.
17. Decanoyl-CoA + Acetyl-CoA <=> 3-Oxododecanoyl-CoA. Reaction R04742 (acaa2, hadhb, acaa1), as in step 12 of module M00087.
18. 3-Oxododecanoyl-CoA <=> (S)-3-Hydroxydodecanoyl-CoA. Reaction R04741 (hadh, ehhadh, hadhab), as in step 11 of module M00087.
19. (S)-3-Hydroxydodecanoyl-CoA <=> 2-trans-Dodecenoyl-CoA. Reaction R04170 (echs1, ehhadh, hadhab), as in step 10 of module M00087.
20. 2-trans-Dodecenoyl-CoA <=> Lauroyl-CoA. Lauroyl-CoA + NADP+ <=> 2-trans-Dodecenoyl-CoA + NADPH + H+ (R03856, EC 1.3.1.38). Catalysed by mitochondrial enoyl-[acyl-carrier protein] reductase / trans-2-enoyl-CoA reductase: mecr.
21. Lauroyl-CoA + Acetyl-CoA <=> 3-Oxotetradecanoyl-CoA. Reaction R03858 (acaa2, hadhb, acaa1), as in step 8 of module M00087.
22. 3-Oxotetradecanoyl-CoA <=> (S)-3-Hydroxytetradecanoyl-CoA. Reaction R04739 (hadh, ehhadh, hadhab), as in step 7 of module M00087.
23. (S)-3-Hydroxytetradecanoyl-CoA <=> trans-Tetradec-2-enoyl-CoA. Reaction R04740 (echs1, ehhadh, hadhab), as in step 6 of module M00087.
24. trans-Tetradec-2-enoyl-CoA <=> Tetradecanoyl-CoA. Tetradecanoyl-CoA + NADP+ <=> trans-Tetradec-2-enoyl-CoA + NADPH + H+ (R03989, EC 1.3.1.38). Catalysed by mitochondrial enoyl-[acyl-carrier protein] reductase / trans-2-enoyl-CoA reductase: mecr.
25. Tetradecanoyl-CoA + Acetyl-CoA <=> 3-Oxopalmitoyl-CoA. Reaction R03991 (acaa2, hadhb, acaa1), as in step 4 of module M00087.
26. 3-Oxopalmitoyl-CoA <=> (S)-3-Hydroxyhexadecanoyl-CoA. Reaction R04737 (hadh, ehhadh, hadhab), as in step 3 of module M00087.
27. (S)-3-Hydroxyhexadecanoyl-CoA <=> trans-Hexadec-2-enoyl-CoA. Reaction R04738 (echs1, ehhadh, hadhab), as in step 2 of module M00087.
28. trans-Hexadec-2-enoyl-CoA <=> Palmitoyl-CoA. Palmitoyl-CoA + NADP+ <=> trans-Hexadec-2-enoyl-CoA + NADPH + H+ (R01278, EC 1.3.1.38). Catalysed by mitochondrial enoyl-[acyl-carrier protein] reductase / trans-2-enoyl-CoA reductase: mecr.

Cholesterol biosynthesis, FPP => cholesterol (module M00101, complete in this genome):
1. trans,trans-Farnesyl diphosphate <=> Presqualene diphosphate. 2 trans,trans-Farnesyl diphosphate <=> Diphosphate + Presqualene diphosphate (R00702, EC 2.5.1.21). Catalysed by farnesyl-diphosphate farnesyltransferase: fdft1 (115534017).
2. Presqualene diphosphate <=> Squalene. Presqualene diphosphate + NADPH + H+ <=> Diphosphate + Squalene + NADP+ (R02872, EC 2.5.1.21). Catalysed by farnesyl-diphosphate farnesyltransferase: fdft1.
3. Squalene <=> (S)-2,3-Epoxysqualene. Squalene + Oxygen + [Reduced NADPH---hemoprotein reductase] <=> (S)-2,3-Epoxysqualene + [Oxidized NADPH---hemoprotein reductase] + H2O (R02874, EC 1.14.14.17). Catalysed by squalene monooxygenase: sqlea (115553782).
4. (S)-2,3-Epoxysqualene <=> Lanosterol (R03199, EC 5.4.99.7). Catalysed by lanosterol synthase: 115533198.
5. Lanosterol <=> 4,4-Dimethyl-5alpha-cholesta-8,14,24-trien-3beta-ol. Lanosterol + 3 [Reduced NADPH---hemoprotein reductase] + 3 Oxygen <=> 4,4-Dimethyl-5alpha-cholesta-8,14,24-trien-3beta-ol + Formate + 3 [Oxidized NADPH---hemoprotein reductase] + 4 H2O (R05640, EC 1.14.14.154). Catalysed by sterol 14alpha-demethylase: cyp51a1 (115536308).
6. 4,4-Dimethyl-5alpha-cholesta-8,14,24-trien-3beta-ol <=> 14-Demethyllanosterol. 14-Demethyllanosterol + NADP+ <=> 4,4-Dimethyl-5alpha-cholesta-8,14,24-trien-3beta-ol + NADPH + H+ (R05639, EC 1.3.1.70). Catalysed by Delta14-sterol reductase: tm7sf2 (115547393); Delta14-sterol reductase (lamin-B receptor): lbr (115538256).
7. 14-Demethyllanosterol <=> 4alpha-Methylzymosterol-4-carboxylate. 14-Demethyllanosterol + 6 Ferrocytochrome b5 + 3 Oxygen + 6 H+ <=> 4alpha-Methylzymosterol-4-carboxylate + 6 Ferricytochrome b5 + 4 H2O (R07509, EC 1.14.18.9). Catalysed by methylsterol monooxygenase: msmo1 (115540965).
8. 4alpha-Methylzymosterol-4-carboxylate <=> 3-Keto-4-methylzymosterol. 4alpha-Methylzymosterol-4-carboxylate + NADP+ <=> 3-Keto-4-methylzymosterol + NADPH + H+ + CO2 (R07494, EC 1.1.1.170). Catalysed by sterol-4alpha-carboxylate 3-dehydrogenase (decarboxylating): nsdhl (115551831).
9. 3-Keto-4-methylzymosterol <=> 4alpha-Methylzymosterol. 3-Keto-4-methylzymosterol + NADPH + H+ <=> 4alpha-Methylzymosterol + NADP+ (R07495, EC 1.1.1.270). Catalysed by 17beta-estradiol 17-dehydrogenase / 3beta-hydroxysteroid 3-dehydrogenase: hsd17b7 (115555654).
10. 4alpha-Methylzymosterol <=> 4alpha-Carboxy-5alpha-cholesta-8,24-dien-3beta-ol. 4alpha-Methylzymosterol + 6 Ferrocytochrome b5 + 3 Oxygen + 6 H+ <=> 4alpha-Carboxy-5alpha-cholesta-8,24-dien-3beta-ol + 6 Ferricytochrome b5 + 4 H2O (R12403, EC 1.14.18.9). Catalysed by methylsterol monooxygenase: msmo1.
11. 4alpha-Carboxy-5alpha-cholesta-8,24-dien-3beta-ol <=> Zymosterone. 4alpha-Carboxy-5alpha-cholesta-8,24-dien-3beta-ol + NADP+ <=> Zymosterone + NADPH + H+ + CO2 (R12404, EC 1.1.1.170). Catalysed by sterol-4alpha-carboxylate 3-dehydrogenase (decarboxylating): nsdhl.
12. Zymosterone <=> Zymosterol. Zymosterone + NADPH + H+ <=> Zymosterol + NADP+ (R12405, EC 1.1.1.270). Catalysed by 17beta-estradiol 17-dehydrogenase / 3beta-hydroxysteroid 3-dehydrogenase: hsd17b7.
13. Zymosterol <=> 5alpha-Cholest-8-en-3beta-ol. Zymosterol + NADPH + H+ <=> 5alpha-Cholest-8-en-3beta-ol + NADP+ (R07498, EC 1.3.1.72). Catalysed by Delta24-sterol reductase: dhcr24 (115555023).
14. 5alpha-Cholest-8-en-3beta-ol <=> Lathosterol. Lathosterol <=> 5alpha-Cholest-8-en-3beta-ol (R03353, EC 5.3.3.5). Catalysed by cholestenol Delta-isomerase: ebp (115534553).
15. Lathosterol <=> 7-Dehydrocholesterol. Lathosterol + 2 Ferrocytochrome b5 + Oxygen + 2 H+ <=> 7-Dehydrocholesterol + 2 Ferricytochrome b5 + 2 H2O (R07215, EC 1.14.19.20). Catalysed by Delta7-sterol 5-desaturase: sc5d (115547758), 115551301.
16. 7-Dehydrocholesterol <=> Cholesterol. Cholesterol + NAD+ <=> 7-Dehydrocholesterol + NADH + H+ (R01451, EC 1.3.1.21). Catalysed by 7-dehydrocholesterol reductase: dhcr7 (115558900). Alternatively: Cholesterol + NADP+ <=> 7-Dehydrocholesterol + NADPH + H+ (R01456, EC 1.3.1.21). Catalysed by 7-dehydrocholesterol reductase: dhcr7.

N-glycan precursor biosynthesis (module M00055, complete in this genome):
1. Dolichyl phosphate <=> N-Acetyl-D-glucosaminyldiphosphodolichol. UDP-N-acetyl-alpha-D-glucosamine + Dolichyl phosphate <=> UMP + N-Acetyl-D-glucosaminyldiphosphodolichol (R05969, EC 2.7.8.15). Catalysed by UDP-N-acetylglucosamine--dolichyl-phosphate N-acetylglucosaminephosphotransferase: dpagt1 (115546467).
2. N-Acetyl-D-glucosaminyldiphosphodolichol <=> N,N'-Chitobiosyldiphosphodolichol. UDP-N-acetyl-D-glucosamine + N-Acetyl-D-glucosaminyldiphosphodolichol <=> UDP + N,N'-Chitobiosyldiphosphodolichol (R05970, EC 2.4.1.141). Catalysed by beta-1,4-N-acetylglucosaminyltransferase: alg13 (115539931); beta-1,4-N-acetylglucosaminyltransferase: alg14 (115537049).
3. N,N'-Chitobiosyldiphosphodolichol <=> (GlcNAc)2 (Man)1 (PP-Dol)1. GDP-D-mannose + N,N'-Chitobiosyldiphosphodolichol <=> GDP + G00003 (R05972, EC 2.4.1.142). Catalysed by beta-1,4-mannosyltransferase: alg1 (115531520).
4. (GlcNAc)2 (Man)1 (PP-Dol)1 <=> (GlcNAc)2 (Man)2 (PP-Dol)1. GDP-D-mannose + G00003 <=> GDP + G00004 (R05973, EC 2.4.1.132). Catalysed by alpha-1,3/alpha-1,6-mannosyltransferase: alg2 (115554066).
5. (GlcNAc)2 (Man)2 (PP-Dol)1 <=> (GlcNAc)2 (Man)3 (PP-Dol)1. GDP-D-mannose + G00004 <=> GDP + G00005 (R06238, EC 2.4.1.257). Catalysed by alpha-1,3/alpha-1,6-mannosyltransferase: alg2.
6. (GlcNAc)2 (Man)3 (PP-Dol)1 <=> (GlcNAc)2 (Man)4 (PP-Dol)1. Reaction R06127. No gene is listed for this step.
7. (GlcNAc)2 (Man)4 (PP-Dol)1 <=> (GlcNAc)2 (Man)5 (PP-Dol)1. Reaction R06128. No gene is listed for this step.
8. (GlcNAc)2 (Man)5 (PP-Dol)1 <=> (GlcNAc)2 (Man)6 (PP-Dol)1. Dolichyl phosphate D-mannose + G00006 <=> Dolichyl phosphate + G10595 (R06258, EC 2.4.1.258). Catalysed by alpha-1,3-mannosyltransferase: alg3 (115548997).
9. (GlcNAc)2 (Man)6 (PP-Dol)1 <=> (GlcNAc)2 (Man)7 (PP-Dol)1. Dolichyl phosphate D-mannose + G10595 <=> Dolichyl phosphate + G10596 (R06259, EC 2.4.1.259). Catalysed by alpha-1,2-mannosyltransferase: alg9 (115546678).
10. (GlcNAc)2 (Man)7 (PP-Dol)1 <=> (GlcNAc)2 (Man)8 (PP-Dol)1. Dolichyl phosphate D-mannose + G10596 <=> Dolichyl phosphate + G10597 (R06260, EC 2.4.1.260). Catalysed by alpha-1,6-mannosyltransferase: alg12 (115532029).
11. (GlcNAc)2 (Man)8 (PP-Dol)1 <=> (GlcNAc)2 (Man)9 (PP-Dol)1. Dolichyl phosphate D-mannose + G10597 <=> Dolichyl phosphate + G00007 (R06261, EC 2.4.1.261). Catalysed by alpha-1,2-mannosyltransferase: alg9.
12. From the substrate of step 1: Dolichyl phosphate <=> Dolichyl beta-D-glucosyl phosphate. UDP-glucose + Dolichyl phosphate <=> UDP + Dolichyl beta-D-glucosyl phosphate (R01005, EC 2.4.1.117). Catalysed by dolichyl-phosphate beta-glucosyltransferase: alg5 (115547747).
13. Dolichyl beta-D-glucosyl phosphate + (GlcNAc)2 (Man)9 (PP-Dol)1 <=> (Glc)1 (GlcNAc)2 (Man)9 (PP-Dol)1. Dolichyl D-glucosyl phosphate + G00007 <=> Dolichyl phosphate + G10598 (R06262, EC 2.4.1.267). Catalysed by alpha-1,3-glucosyltransferase: alg6 (115555135).
14. (Glc)1 (GlcNAc)2 (Man)9 (PP-Dol)1 <=> (Glc)2 (GlcNAc)2 (Man)9 (PP-Dol)1. Dolichyl D-glucosyl phosphate + G10598 <=> Dolichyl phosphate + G10599 (R06263, EC 2.4.1.265). Catalysed by alpha-1,3-glucosyltransferase: alg8 (115546703).
15. (Glc)2 (GlcNAc)2 (Man)9 (PP-Dol)1 <=> (Glc)3 (GlcNAc)2 (Man)9 (PP-Dol)1. Dolichyl D-glucosyl phosphate + G10599 <=> Dolichyl phosphate + G00008 (R06264, EC 2.4.1.256). Catalysed by alpha-1,2-glucosyltransferase: alg10 (115532263).

Pentose phosphate pathway (Pentose phosphate cycle) (module M00004, complete in this genome):
1. beta-D-Glucose 6-phosphate <=> D-Glucono-1,5-lactone 6-phosphate. beta-D-Glucose 6-phosphate + NADP+ <=> D-Glucono-1,5-lactone 6-phosphate + NADPH + H+ (R02736, EC 1.1.1.363, 1.1.1.49). Catalysed by glucose-6-phosphate 1-dehydrogenase: g6pd (115546212); hexose-6-phosphate dehydrogenase: h6pd (115557601). Alternatively: beta-D-Glucose 6-phosphate + NAD+ <=> D-Glucono-1,5-lactone 6-phosphate + NADH + H+ (R10907, EC 1.1.1.363). Catalysed by glucose-6-phosphate 1-dehydrogenase: g6pd.
